A KEGG organism pathway
Organism: Caenibius sp. WL (Prokaryotes > Bacteria > Alphaproteobacteria > Caenibius)
Projected from a reference pathway through KEGG orthologs, so not all of it need apply to this organism.
Only part of this genome's gene assignments is listed here.

## Reaction sequence 1
(1) Acetyl-[acyl-carrier protein] + Malonyl-[acyl-carrier protein] => Acetoacetyl-[acp]. Acetyl-[acyl-carrier protein] + Malonyl-[acyl-carrier protein] <=> Acetoacetyl-[acp] + CO2 + Acyl-carrier protein (R04355, EC 2.3.1.179). Catalysed by 3-oxoacyl-[acyl-carrier-protein] synthase II: fabF (K5X80_11590).
(2) Acetoacetyl-[acp] => (3R)-3-Hydroxybutanoyl-[acyl-carrier protein]. (3R)-3-Hydroxybutanoyl-[acyl-carrier protein] + NADP+ <=> Acetoacetyl-[acp] + NADPH + H+ (R04533, EC 1.1.1.100). Catalysed by 3-oxoacyl-[acyl-carrier protein] reductase: fabG (K5X80_09260), K5X80_12375, K5X80_14640.
(3) (3R)-3-Hydroxybutanoyl-[acyl-carrier protein] => But-2-enoyl-[acyl-carrier protein]. (3R)-3-Hydroxybutanoyl-[acyl-carrier protein] <=> But-2-enoyl-[acyl-carrier protein] + H2O (R04428, EC 4.2.1.59). Catalysed by 3-hydroxyacyl-[acyl-carrier-protein] dehydratase: fabZ (K5X80_11715).
(4) But-2-enoyl-[acyl-carrier protein] => Butyryl-[acp]. Butyryl-[acp] + NAD+ <=> But-2-enoyl-[acyl-carrier protein] + NADH + H+ (R04429, EC 1.3.1.9). Catalysed by enoyl-[acyl-carrier protein] reductase I: fabI (K5X80_02045); enoyl-[acyl-carrier protein] reductase II: K5X80_06345. Alternatively: Butyryl-[acp] + NADP+ <=> But-2-enoyl-[acyl-carrier protein] + NADPH + H+ (R04430, EC 1.3.1.10). Catalysed by enoyl-[acyl-carrier protein] reductase I: fabI.
(5) Butyryl-[acp] + Malonyl-[acyl-carrier protein] => 3-Oxohexanoyl-[acp]. Butyryl-[acp] + Malonyl-[acyl-carrier protein] <=> 3-Oxohexanoyl-[acp] + CO2 + Acyl-carrier protein (R04952, EC 2.3.1.179). Catalysed by 3-oxoacyl-[acyl-carrier-protein] synthase II: fabF.
(6) 3-Oxohexanoyl-[acp] => (3R)-3-Hydroxyhexanoyl-[acyl-carrier protein]. (3R)-3-Hydroxyhexanoyl-[acyl-carrier protein] + NADP+ <=> 3-Oxohexanoyl-[acp] + NADPH + H+ (R04953, EC 1.1.1.100). Catalysed by 3-oxoacyl-[acyl-carrier protein] reductase: fabG, K5X80_12375, K5X80_14640.
(7) (3R)-3-Hydroxyhexanoyl-[acyl-carrier protein] => trans-Hex-2-enoyl-[acp]. (3R)-3-Hydroxyhexanoyl-[acyl-carrier protein] <=> trans-Hex-2-enoyl-[acp] + H2O (R04954, EC 4.2.1.59). Catalysed by 3-hydroxyacyl-[acyl-carrier-protein] dehydratase: fabZ.
(8) trans-Hex-2-enoyl-[acp] => Hexanoyl-[acp]. Hexanoyl-[acp] + NAD+ <=> trans-Hex-2-enoyl-[acp] + NADH + H+ (R04955, EC 1.3.1.9). Catalysed by enoyl-[acyl-carrier protein] reductase I: fabI; enoyl-[acyl-carrier protein] reductase II: K5X80_06345. Alternatively: Hexanoyl-[acp] + NADP+ <=> trans-Hex-2-enoyl-[acp] + NADPH + H+ (R04956, EC 1.3.1.10). Catalysed by enoyl-[acyl-carrier protein] reductase I: fabI.
(9) Hexanoyl-[acp] + Malonyl-[acyl-carrier protein] => 3-Oxooctanoyl-[acp]. Hexanoyl-[acp] + Malonyl-[acyl-carrier protein] <=> 3-Oxooctanoyl-[acp] + CO2 + Acyl-carrier protein (R04957, EC 2.3.1.179). Catalysed by 3-oxoacyl-[acyl-carrier-protein] synthase II: fabF.
(10) 3-Oxooctanoyl-[acp] => (3R)-3-Hydroxyoctanoyl-[acyl-carrier protein]. (3R)-3-Hydroxyoctanoyl-[acyl-carrier protein] + NADP+ <=> 3-Oxooctanoyl-[acp] + NADPH + H+ (R04536, EC 1.1.1.100). Catalysed by 3-oxoacyl-[acyl-carrier protein] reductase: fabG, K5X80_12375, K5X80_14640.
(11) (3R)-3-Hydroxyoctanoyl-[acyl-carrier protein] => trans-Oct-2-enoyl-[acp]. (3R)-3-Hydroxyoctanoyl-[acyl-carrier protein] <=> trans-Oct-2-enoyl-[acp] + H2O (R04537, EC 4.2.1.59). Catalysed by 3-hydroxyacyl-[acyl-carrier-protein] dehydratase: fabZ.
(12) trans-Oct-2-enoyl-[acp] => Octanoyl-[acp]. Octanoyl-[acp] + NAD+ <=> trans-Oct-2-enoyl-[acp] + NADH + H+ (R04958, EC 1.3.1.9). Catalysed by enoyl-[acyl-carrier protein] reductase I: fabI; enoyl-[acyl-carrier protein] reductase II: K5X80_06345. Alternatively: Octanoyl-[acp] + NADP+ <=> trans-Oct-2-enoyl-[acp] + NADPH + H+ (R04959, EC 1.3.1.10). Catalysed by enoyl-[acyl-carrier protein] reductase I: fabI.
(13) Octanoyl-[acp] + Malonyl-[acyl-carrier protein] => 3-Oxodecanoyl-[acp]. Octanoyl-[acp] + Malonyl-[acyl-carrier protein] <=> 3-Oxodecanoyl-[acp] + CO2 + Acyl-carrier protein (R04960, EC 2.3.1.179). Catalysed by 3-oxoacyl-[acyl-carrier-protein] synthase II: fabF.
(14) 3-Oxodecanoyl-[acp] => (3R)-3-Hydroxydecanoyl-[acyl-carrier protein]. (3R)-3-Hydroxydecanoyl-[acyl-carrier protein] + NADP+ <=> 3-Oxodecanoyl-[acp] + NADPH (R04534, EC 1.1.1.100). Catalysed by 3-oxoacyl-[acyl-carrier protein] reductase: fabG, K5X80_12375, K5X80_14640.
(15) (3R)-3-Hydroxydecanoyl-[acyl-carrier protein] => trans-Dec-2-enoyl-[acp]. (3R)-3-Hydroxydecanoyl-[acyl-carrier protein] <=> trans-Dec-2-enoyl-[acp] + H2O (R04535, EC 4.2.1.59). Catalysed by 3-hydroxyacyl-[acyl-carrier-protein] dehydratase: fabZ.
(16) trans-Dec-2-enoyl-[acp] => Decanoyl-[acp]. Decanoyl-[acp] + NAD+ <=> trans-Dec-2-enoyl-[acp] + NADH + H+ (R04961, EC 1.3.1.9). Catalysed by enoyl-[acyl-carrier protein] reductase I: fabI; enoyl-[acyl-carrier protein] reductase II: K5X80_06345. Alternatively: Decanoyl-[acp] + NADP+ <=> trans-Dec-2-enoyl-[acp] + NADPH + H+ (R04962, EC 1.3.1.10). Catalysed by enoyl-[acyl-carrier protein] reductase I: fabI.
(17) Decanoyl-[acp] + Malonyl-[acyl-carrier protein] => 3-Oxododecanoyl-[acp]. Decanoyl-[acp] + Malonyl-[acyl-carrier protein] <=> 3-Oxododecanoyl-[acp] + CO2 + Acyl-carrier protein (R04963, EC 2.3.1.179). Catalysed by 3-oxoacyl-[acyl-carrier-protein] synthase II: fabF.
(18) 3-Oxododecanoyl-[acp] => (3R)-3-Hydroxydodecanoyl-[acyl-carrier protein]. (3R)-3-Hydroxydodecanoyl-[acyl-carrier protein] + NADP+ <=> 3-Oxododecanoyl-[acp] + NADPH + H+ (R04964, EC 1.1.1.100). Catalysed by 3-oxoacyl-[acyl-carrier protein] reductase: fabG, K5X80_12375, K5X80_14640.
(19) (3R)-3-Hydroxydodecanoyl-[acyl-carrier protein] => trans-Dodec-2-enoyl-[acp]. (3R)-3-Hydroxydodecanoyl-[acyl-carrier protein] <=> trans-Dodec-2-enoyl-[acp] + H2O (R04965, EC 4.2.1.59). Catalysed by 3-hydroxyacyl-[acyl-carrier-protein] dehydratase: fabZ.
(20) trans-Dodec-2-enoyl-[acp] => Dodecanoyl-[acyl-carrier protein]. Dodecanoyl-[acyl-carrier protein] + NAD+ <=> trans-Dodec-2-enoyl-[acp] + NADH + H+ (R04724, EC 1.3.1.9). Catalysed by enoyl-[acyl-carrier protein] reductase I: fabI; enoyl-[acyl-carrier protein] reductase II: K5X80_06345. Alternatively: Dodecanoyl-[acyl-carrier protein] + NADP+ <=> trans-Dodec-2-enoyl-[acp] + NADPH + H+ (R04725, EC 1.3.1.10). Catalysed by enoyl-[acyl-carrier protein] reductase I: fabI.
(21) Dodecanoyl-[acyl-carrier protein] + Malonyl-[acyl-carrier protein] => 3-Oxotetradecanoyl-[acp]. Dodecanoyl-[acyl-carrier protein] + Malonyl-[acyl-carrier protein] <=> 3-Oxotetradecanoyl-[acp] + CO2 + Acyl-carrier protein (R04726, EC 2.3.1.179). Catalysed by 3-oxoacyl-[acyl-carrier-protein] synthase II: fabF.
(22) 3-Oxotetradecanoyl-[acp] => (3R)-3-Hydroxytetradecanoyl-[acyl-carrier protein]. (3R)-3-Hydroxytetradecanoyl-[acyl-carrier protein] + NADP+ <=> 3-Oxotetradecanoyl-[acp] + NADPH + H+ (R04566, EC 1.1.1.100). Catalysed by 3-oxoacyl-[acyl-carrier protein] reductase: fabG, K5X80_12375, K5X80_14640.
(23) (3R)-3-Hydroxytetradecanoyl-[acyl-carrier protein] => trans-Tetradec-2-enoyl-[acp]. (3R)-3-Hydroxytetradecanoyl-[acyl-carrier protein] <=> trans-Tetradec-2-enoyl-[acp] + H2O (R04568, EC 4.2.1.59). Catalysed by 3-hydroxyacyl-[acyl-carrier-protein] dehydratase: fabZ.
(24) trans-Tetradec-2-enoyl-[acp] => Tetradecanoyl-[acp]. Tetradecanoyl-[acp] + NAD+ <=> trans-Tetradec-2-enoyl-[acp] + NADH + H+ (R04966, EC 1.3.1.9). Catalysed by enoyl-[acyl-carrier protein] reductase I: fabI; enoyl-[acyl-carrier protein] reductase II: K5X80_06345. Alternatively: Tetradecanoyl-[acp] + NADP+ <=> trans-Tetradec-2-enoyl-[acp] + NADPH + H+ (R04967, EC 1.3.1.10). Catalysed by enoyl-[acyl-carrier protein] reductase I: fabI.
(25) Tetradecanoyl-[acp] + Malonyl-[acyl-carrier protein] => 3-Oxohexadecanoyl-[acp]. Tetradecanoyl-[acp] + Malonyl-[acyl-carrier protein] <=> 3-Oxohexadecanoyl-[acp] + CO2 + Acyl-carrier protein (R04968, EC 2.3.1.179). Catalysed by 3-oxoacyl-[acyl-carrier-protein] synthase II: fabF.
(26) 3-Oxohexadecanoyl-[acp] => (3R)-3-Hydroxypalmitoyl-[acyl-carrier protein]. (3R)-3-Hydroxypalmitoyl-[acyl-carrier protein] + NADP+ <=> 3-Oxohexadecanoyl-[acp] + NADPH + H+ (R04543, EC 1.1.1.100). Catalysed by 3-oxoacyl-[acyl-carrier protein] reductase: fabG, K5X80_12375, K5X80_14640.
(27) (3R)-3-Hydroxypalmitoyl-[acyl-carrier protein] => trans-Hexadec-2-enoyl-[acp]. (3R)-3-Hydroxypalmitoyl-[acyl-carrier protein] <=> trans-Hexadec-2-enoyl-[acp] + H2O (R04544, EC 4.2.1.59). Catalysed by 3-hydroxyacyl-[acyl-carrier-protein] dehydratase: fabZ.
(28) trans-Hexadec-2-enoyl-[acp] => Hexadecanoyl-[acp]. Hexadecanoyl-[acp] + NAD+ <=> trans-Hexadec-2-enoyl-[acp] + NADH + H+ (R04969, EC 1.3.1.9). Catalysed by enoyl-[acyl-carrier protein] reductase I: fabI; enoyl-[acyl-carrier protein] reductase II: K5X80_06345. Alternatively: Hexadecanoyl-[acp] + NADP+ <=> trans-Hexadec-2-enoyl-[acp] + NADPH + H+ (R04970, EC 1.3.1.10). Catalysed by enoyl-[acyl-carrier protein] reductase I: fabI.

## Reaction sequence 2 (genes listed for only part of it)
(1) Palmitoyl-CoA => trans-Hexadec-2-enoyl-CoA. Palmitoyl-CoA + FAD <=> trans-Hexadec-2-enoyl-CoA + FADH2 (R01279, EC 1.3.8.7). Catalysed by acyl-CoA dehydrogenase: K5X80_00235, K5X80_05665, K5X80_12860.
(2) trans-Hexadec-2-enoyl-CoA <=> (S)-3-Hydroxyhexadecanoyl-CoA. (S)-3-Hydroxyhexadecanoyl-CoA <=> trans-Hexadec-2-enoyl-CoA + H2O (R04738, EC 4.2.1.17). Catalysed by enoyl-CoA hydratase: K5X80_15900.
(3) (S)-3-Hydroxyhexadecanoyl-CoA <=> 3-Oxopalmitoyl-CoA. (S)-3-Hydroxyhexadecanoyl-CoA + NAD+ <=> 3-Oxopalmitoyl-CoA + NADH + H+ (R04737, EC 1.1.1.35). Catalysed by 3-hydroxyacyl-CoA dehydrogenase: K5X80_00240, K5X80_01410.
(4) 3-Oxopalmitoyl-CoA <=> Tetradecanoyl-CoA + Acetyl-CoA. Reaction R03991.
(5) Tetradecanoyl-CoA => trans-Tetradec-2-enoyl-CoA. Tetradecanoyl-CoA + FAD <=> trans-Tetradec-2-enoyl-CoA + FADH2 (R03990, EC 1.3.8.7). Catalysed by acyl-CoA dehydrogenase: K5X80_00235, K5X80_05665, K5X80_12860.
(6) trans-Tetradec-2-enoyl-CoA <=> (S)-3-Hydroxytetradecanoyl-CoA. (S)-3-Hydroxytetradecanoyl-CoA <=> trans-Tetradec-2-enoyl-CoA + H2O (R04740, EC 4.2.1.17). Catalysed by enoyl-CoA hydratase: K5X80_15900.
(7) (S)-3-Hydroxytetradecanoyl-CoA <=> 3-Oxotetradecanoyl-CoA. (S)-3-Hydroxytetradecanoyl-CoA + NAD+ <=> 3-Oxotetradecanoyl-CoA + NADH (R04739, EC 1.1.1.35). Catalysed by 3-hydroxyacyl-CoA dehydrogenase: K5X80_00240, K5X80_01410.
(8) 3-Oxotetradecanoyl-CoA <=> Lauroyl-CoA + Acetyl-CoA. Reaction R03858.
(9) Lauroyl-CoA => 2-trans-Dodecenoyl-CoA. Lauroyl-CoA + FAD <=> 2-trans-Dodecenoyl-CoA + FADH2 (R03857, EC 1.3.8.7). Catalysed by acyl-CoA dehydrogenase: K5X80_00235, K5X80_05665, K5X80_12860.
(10) 2-trans-Dodecenoyl-CoA <=> (S)-3-Hydroxydodecanoyl-CoA. (S)-3-Hydroxydodecanoyl-CoA <=> 2-trans-Dodecenoyl-CoA + H2O (R04170, EC 4.2.1.17). Catalysed by enoyl-CoA hydratase: K5X80_15900.
(11) (S)-3-Hydroxydodecanoyl-CoA <=> 3-Oxododecanoyl-CoA. (S)-3-Hydroxydodecanoyl-CoA + NAD+ <=> 3-Oxododecanoyl-CoA + NADH + H+ (R04741, EC 1.1.1.35). Catalysed by 3-hydroxyacyl-CoA dehydrogenase: K5X80_00240, K5X80_01410.
(12) 3-Oxododecanoyl-CoA <=> Decanoyl-CoA + Acetyl-CoA. Reaction R04742.
(13) Decanoyl-CoA => trans-Dec-2-enoyl-CoA. Decanoyl-CoA + FAD <=> trans-Dec-2-enoyl-CoA + FADH2 (R04754, EC 1.3.8.7). Catalysed by acyl-CoA dehydrogenase: K5X80_00235, K5X80_05665, K5X80_12860.
(14) trans-Dec-2-enoyl-CoA <=> (S)-Hydroxydecanoyl-CoA. (S)-Hydroxydecanoyl-CoA <=> trans-Dec-2-enoyl-CoA + H2O (R04744, EC 4.2.1.17). Catalysed by enoyl-CoA hydratase: K5X80_15900.
(15) (S)-Hydroxydecanoyl-CoA <=> 3-Oxodecanoyl-CoA. (S)-Hydroxydecanoyl-CoA + NAD+ <=> 3-Oxodecanoyl-CoA + NADH + H+ (R04743, EC 1.1.1.35). Catalysed by 3-hydroxyacyl-CoA dehydrogenase: K5X80_00240, K5X80_01410.
(16) 3-Oxodecanoyl-CoA <=> Octanoyl-CoA + Acetyl-CoA. Reaction R03778.
(17) Octanoyl-CoA => trans-Oct-2-enoyl-CoA. Octanoyl-CoA + FAD <=> trans-Oct-2-enoyl-CoA + FADH2 (R03777, EC 1.3.8.7). Catalysed by acyl-CoA dehydrogenase: K5X80_00235, K5X80_05665, K5X80_12860.
(18) trans-Oct-2-enoyl-CoA <=> (S)-3-Hydroxyoctanoyl-CoA. (S)-3-Hydroxyoctanoyl-CoA <=> trans-Oct-2-enoyl-CoA + H2O (R04746, EC 4.2.1.17). Catalysed by enoyl-CoA hydratase: K5X80_15900.
(19) (S)-3-Hydroxyoctanoyl-CoA <=> 3-Oxooctanoyl-CoA. (S)-3-Hydroxyoctanoyl-CoA + NAD+ <=> 3-Oxooctanoyl-CoA + NADH + H+ (R04745, EC 1.1.1.35). Catalysed by 3-hydroxyacyl-CoA dehydrogenase: K5X80_00240, K5X80_01410.
(20) 3-Oxooctanoyl-CoA <=> Hexanoyl-CoA + Acetyl-CoA. Reaction R04747.
(21) Hexanoyl-CoA => trans-Hex-2-enoyl-CoA. Hexanoyl-CoA + FAD <=> trans-Hex-2-enoyl-CoA + FADH2 (R04751, EC 1.3.8.7). Catalysed by acyl-CoA dehydrogenase: K5X80_00235, K5X80_05665, K5X80_12860.
(22) trans-Hex-2-enoyl-CoA <=> (S)-Hydroxyhexanoyl-CoA. (S)-Hydroxyhexanoyl-CoA <=> trans-Hex-2-enoyl-CoA + H2O (R04749, EC 4.2.1.17). Catalysed by enoyl-CoA hydratase: K5X80_15900.
(23) (S)-Hydroxyhexanoyl-CoA <=> 3-Oxohexanoyl-CoA. (S)-Hydroxyhexanoyl-CoA + NAD+ <=> 3-Oxohexanoyl-CoA + NADH + H+ (R04748, EC 1.1.1.35). Catalysed by 3-hydroxyacyl-CoA dehydrogenase: K5X80_00240, K5X80_01410.
(24) 3-Oxohexanoyl-CoA <=> Butanoyl-CoA + Acetyl-CoA. Acetyl-CoA + Butanoyl-CoA <=> CoA + 3-Oxohexanoyl-CoA (R01177, EC 2.3.1.9). Catalysed by acetyl-CoA C-acetyltransferase: bktB (K5X80_02805), K5X80_09665, bktB (K5X80_12845), K5X80_14625, K5X80_14665, K5X80_14845.
(25) Butanoyl-CoA <=> Crotonoyl-CoA. Butanoyl-CoA + FAD <=> FADH2 + Crotonoyl-CoA (R01175, EC 1.3.8.7). Catalysed by acyl-CoA dehydrogenase: K5X80_00235, K5X80_05665, K5X80_12860.
(26) Crotonoyl-CoA <=> (S)-3-Hydroxybutanoyl-CoA. (S)-3-Hydroxybutanoyl-CoA <=> Crotonoyl-CoA + H2O (R03026, EC 4.2.1.17). Catalysed by enoyl-CoA hydratase: K5X80_15900.
(27) (S)-3-Hydroxybutanoyl-CoA <=> Acetoacetyl-CoA. (S)-3-Hydroxybutanoyl-CoA + NAD+ <=> Acetoacetyl-CoA + NADH + H+ (R01975, EC 1.1.1.35). Catalysed by 3-hydroxyacyl-CoA dehydrogenase: K5X80_00240, K5X80_01410.
(28) Acetoacetyl-CoA <=> Acetyl-CoA. 2 Acetyl-CoA <=> CoA + Acetoacetyl-CoA (R00238, EC 2.3.1.9). Catalysed by acetyl-CoA C-acetyltransferase: bktB, K5X80_09665, K5X80_14625, K5X80_14665, K5X80_14845.

## Reaction sequence 3 (genes listed for only part of it)
(1) Acetyl-CoA => Malonyl-CoA. ATP + Acetyl-CoA + HCO3- <=> ADP + Orthophosphate + Malonyl-CoA (R00742, EC 6.4.1.2). Catalysed by acetyl-CoA carboxylase, biotin carboxylase subunit: accC (K5X80_11940); acetyl-CoA carboxylase carboxyl transferase subunit alpha: K5X80_11400; acetyl-CoA carboxylase carboxyl transferase subunit beta: accD (K5X80_09000); acetyl-CoA carboxylase biotin carboxyl carrier protein: accB (K5X80_11935).
(2) Malonyl-CoA => Malonyl-[acyl-carrier protein]. Malonyl-CoA + Acyl-carrier protein <=> CoA + Malonyl-[acyl-carrier protein] (R01626, EC 2.3.1.39). Catalysed by [acyl-carrier-protein] S-malonyltransferase: fabD (K5X80_09250).
(3) From the substrate of step 1: Acetyl-CoA => Acetyl-[acyl-carrier protein]. Reaction R01624.
(4) Acetyl-[acyl-carrier protein] + Malonyl-[acyl-carrier protein] => Acetoacetyl-[acp]. Reaction R04355 (fabF), as in step 1 of reaction sequence 1.
  Alternative to steps 3-4: Acetyl-CoA + Malonyl-[acyl-carrier protein] => Acetoacetyl-[acp]. Acetyl-CoA + Malonyl-[acyl-carrier protein] <=> Acetoacetyl-[acp] + CoA + CO2 (R10707, EC 2.3.1.180). Catalysed by 3-oxoacyl-[acyl-carrier-protein] synthase III: K5X80_07815.

## Further reactions
  Hexadecanoic acid => Palmitoyl-CoA. ATP + Hexadecanoic acid + CoA <=> AMP + Palmitoyl-CoA + Diphosphate (R01280, EC 6.2.1.3). Catalysed by long-chain-fatty-acid---CoA ligase: K5X80_02120, K5X80_02455.
  Hexadecanoyl-[acp] => 3-Oxostearoyl-[acp]. Hexadecanoyl-[acp] + Malonyl-[acyl-carrier protein] <=> 3-Oxostearoyl-[acp] + Acyl-carrier protein + CO2 (R07762, EC 2.3.1.179). Catalysed by 3-oxoacyl-[acyl-carrier-protein] synthase II: fabF.
  3-Oxostearoyl-[acp] => (3R)-3-Hydroxyoctadecanoyl-[acyl-carrier protein]. 3-Oxostearoyl-[acp] + NADPH + H+ <=> (3R)-3-Hydroxyoctadecanoyl-[acyl-carrier protein] + NADP+ (R07763, EC 1.1.1.100). Catalysed by 3-oxoacyl-[acyl-carrier protein] reductase: fabG, K5X80_12375, K5X80_14640.
  (3R)-3-Hydroxyoctadecanoyl-[acyl-carrier protein] => (2E)-Octadecenoyl-[acp]. (3R)-3-Hydroxyoctadecanoyl-[acyl-carrier protein] <=> (2E)-Octadecenoyl-[acp] + H2O (R07764, EC 2.3.1.-, 4.2.1.-). Catalysed by 3-hydroxyacyl-[acyl-carrier-protein] dehydratase: fabZ.
  (2E)-Octadecenoyl-[acp] => Octadecanoyl-[acyl-carrier protein]. (2E)-Octadecenoyl-[acp] + NADH + H+ <=> Octadecanoyl-[acyl-carrier protein] + NAD+ (R07765, EC 1.3.1.9). Catalysed by enoyl-[acyl-carrier protein] reductase I: fabI; enoyl-[acyl-carrier protein] reductase II: K5X80_06345.

This pathway is Fatty acid metabolism - Caenibius sp. WL.
KEGG pathway caen01212
Class: Pathway map

## Modules complete in this genome
  beta-Oxidation, acyl-CoA synthesis (M00086)
  Fatty acid biosynthesis, initiation (M00082)
  Fatty acid biosynthesis, elongation (M00083)
  beta-Oxidation (M00087)
